Androgen and estrogen synthesis and metabolism in Mus musculus
Subsystem of Mus musculus (SchroederLabWSU/ecMMU1868-TPS), a genome-scale metabolic model of Mus musculus. It holds 155 reactions and 55 genes.

1. Steroid 17Alpha-Monooxygenase
   H+ + NADPH + Oxygen + Pregnenolone + 16.9105 prot_A0A494B9N2 → 17Alpha-Hydroxypregnenolone + H2O + NADP+  (cytoplasm)
   Genes: Cyp17a1

2. 17Alpha-Hydroxypregnenolone Acetaldehyde-Lyase
   17Alpha-Hydroxypregnenolone + 2 H+ + 2 NADPH + Oxygen + 0.112296 prot_A0A494B9N2 → Acetaldehyde + 3Beta-Hydroxyandrost-5-En-17-One + 2 H2O + 2 NADP+  (cytoplasm)
   Genes: Cyp17a1

3. 3Beta-Hydroxy-Delta5-Steroid Dehydrogenase
   3Beta-Hydroxyandrost-5-En-17-One + NAD+ + 0.00238451 prot_O35469 → Androst-5-Ene-3,17-Dione + H+ + NADH  (cytoplasm)
   Genes: Hsd3b6

4. 3Beta-Hydroxy-Delta5-Steroid Dehydrogenase
   3Beta-Hydroxyandrost-5-En-17-One + NAD+ + 0.00238934 prot_P24815 → Androst-5-Ene-3,17-Dione + H+ + NADH  (cytoplasm)
   Genes: Hsd3b1

5. 3Beta-Hydroxy-Delta5-Steroid Dehydrogenase
   3Beta-Hydroxyandrost-5-En-17-One + NAD+ + 15.9406 prot_Q61694 → Androst-5-Ene-3,17-Dione + H+ + NADH  (cytoplasm)
   Genes: Hsd3b5

6. 3Beta-Hydroxy-Delta5-Steroid Dehydrogenase
   3Beta-Hydroxyandrost-5-En-17-One + NAD+ + 0.00238758 prot_P26150 → Androst-5-Ene-3,17-Dione + H+ + NADH  (cytoplasm)
   Genes: Hsd3b3

7. 3Beta-Hydroxy-Delta5-Steroid Dehydrogenase
   3Beta-Hydroxyandrost-5-En-17-One + NAD+ + 0.00238145 prot_P26149 → Androst-5-Ene-3,17-Dione + H+ + NADH  (cytoplasm)
   Genes: Hsd3b2

8. 3Beta-Hydroxy-Delta5-Steroid Dehydrogenase
   3Beta-Hydroxyandrost-5-En-17-One + NAD+ + 202.12 prot_Q3UIU9 → Androst-5-Ene-3,17-Dione + H+ + NADH  (cytoplasm)
   Genes: Hsd3b4

9. 3Beta-Hydroxy-Delta5-Steroid Dehydrogenase
   3Beta-Hydroxyandrost-5-En-17-One + NAD+ → Androst-5-Ene-3,17-Dione + H+ + NADH  (cytoplasm)
   Genes: Hsd3b8

10. Alcohol Sulfotransferase
   17Alpha-Hydroxypregnenolone + 3'-Phosphoadenylyl Sulfate + 0.429961 prot_A0A1B0GR49 → 17Alpha-Hydroxypregnenolone Sulfate + H+ + Adenosine 3,5-Bismonophosphate  (cytoplasm)
   Genes: Sult2b1

11. 3Beta-Hydroxy-Delta5-Steroid Dehydrogenase
   17Alpha-Hydroxypregnenolone + NAD+ + 0.00238451 prot_O35469 → Pregn-5-Ene-3,20-Dione-17-Ol + H+ + NADH  (cytoplasm)
   Genes: Hsd3b6

12. Steroid Delta-Isomerase
   Pregn-5-Ene-3,20-Dione-17-Ol + 0.00238451 prot_O35469 → 17Alpha-Hydroxyprogesterone  (cytoplasm)
   Genes: Hsd3b6

13. Steroid Delta-Isomerase
   Pregn-5-Ene-3,20-Dione-17-Ol + 0.00238934 prot_P24815 → 17Alpha-Hydroxyprogesterone  (cytoplasm)
   Genes: Hsd3b1

14. Steroid Delta-Isomerase
   Pregn-5-Ene-3,20-Dione-17-Ol + 15.9406 prot_Q61694 → 17Alpha-Hydroxyprogesterone  (cytoplasm)
   Genes: Hsd3b5

15. Steroid Delta-Isomerase
   Pregn-5-Ene-3,20-Dione-17-Ol + 0.00238758 prot_P26150 → 17Alpha-Hydroxyprogesterone  (cytoplasm)
   Genes: Hsd3b3

16. Steroid Delta-Isomerase
   Pregn-5-Ene-3,20-Dione-17-Ol + 0.00238145 prot_P26149 → 17Alpha-Hydroxyprogesterone  (cytoplasm)
   Genes: Hsd3b2

17. Steroid Delta-Isomerase
   Pregn-5-Ene-3,20-Dione-17-Ol + 1171.89 prot_Q3UIU9 → 17Alpha-Hydroxyprogesterone  (cytoplasm)
   Genes: Hsd3b4

18. Steroid Delta-Isomerase
   Pregn-5-Ene-3,20-Dione-17-Ol → 17Alpha-Hydroxyprogesterone  (cytoplasm)
   Genes: Hsd3b8

19. 3Beta-Hydroxy-Delta5-Steroid Dehydrogenase
   17Alpha-Hydroxypregnenolone + NAD+ + 0.00238934 prot_P24815 → Pregn-5-Ene-3,20-Dione-17-Ol + H+ + NADH  (cytoplasm)
   Genes: Hsd3b1

20. 3Beta-Hydroxy-Delta5-Steroid Dehydrogenase
   17Alpha-Hydroxypregnenolone + NAD+ + 15.9406 prot_Q61694 → Pregn-5-Ene-3,20-Dione-17-Ol + H+ + NADH  (cytoplasm)
   Genes: Hsd3b5

21. 3Beta-Hydroxy-Delta5-Steroid Dehydrogenase
   17Alpha-Hydroxypregnenolone + NAD+ + 0.00238758 prot_P26150 → Pregn-5-Ene-3,20-Dione-17-Ol + H+ + NADH  (cytoplasm)
   Genes: Hsd3b3

22. 3Beta-Hydroxy-Delta5-Steroid Dehydrogenase
   17Alpha-Hydroxypregnenolone + NAD+ + 0.00238145 prot_P26149 → Pregn-5-Ene-3,20-Dione-17-Ol + H+ + NADH  (cytoplasm)
   Genes: Hsd3b2

23. 3Beta-Hydroxy-Delta5-Steroid Dehydrogenase
   17Alpha-Hydroxypregnenolone + NAD+ + 202.12 prot_Q3UIU9 → Pregn-5-Ene-3,20-Dione-17-Ol + H+ + NADH  (cytoplasm)
   Genes: Hsd3b4

24. 3Beta-Hydroxy-Delta5-Steroid Dehydrogenase
   17Alpha-Hydroxypregnenolone + NAD+ → Pregn-5-Ene-3,20-Dione-17-Ol + H+ + NADH  (cytoplasm)
   Genes: Hsd3b8

25. 3Beta-Hydroxy-Delta5-Steroid Dehydrogenase
   3Beta-Hydroxyandrost-5-En-17-One [endoplasmic_reticulum] + NAD+ [endoplasmic_reticulum] + 0.00238451 prot_O35469 [cytoplasm] → Androst-5-Ene-3,17-Dione [endoplasmic_reticulum] + H+ [endoplasmic_reticulum] + NADH [endoplasmic_reticulum]
   Genes: Hsd3b6

26. 3Beta-Hydroxy-Delta5-Steroid Dehydrogenase
   3Beta-Hydroxyandrost-5-En-17-One [endoplasmic_reticulum] + NAD+ [endoplasmic_reticulum] + 0.00238934 prot_P24815 [cytoplasm] → Androst-5-Ene-3,17-Dione [endoplasmic_reticulum] + H+ [endoplasmic_reticulum] + NADH [endoplasmic_reticulum]
   Genes: Hsd3b1

27. 3Beta-Hydroxy-Delta5-Steroid Dehydrogenase
   3Beta-Hydroxyandrost-5-En-17-One [endoplasmic_reticulum] + NAD+ [endoplasmic_reticulum] + 15.9406 prot_Q61694 [cytoplasm] → Androst-5-Ene-3,17-Dione [endoplasmic_reticulum] + H+ [endoplasmic_reticulum] + NADH [endoplasmic_reticulum]
   Genes: Hsd3b5

28. 3Beta-Hydroxy-Delta5-Steroid Dehydrogenase
   3Beta-Hydroxyandrost-5-En-17-One [endoplasmic_reticulum] + NAD+ [endoplasmic_reticulum] + 0.00238758 prot_P26150 [cytoplasm] → Androst-5-Ene-3,17-Dione [endoplasmic_reticulum] + H+ [endoplasmic_reticulum] + NADH [endoplasmic_reticulum]
   Genes: Hsd3b3

29. 3Beta-Hydroxy-Delta5-Steroid Dehydrogenase
   3Beta-Hydroxyandrost-5-En-17-One [endoplasmic_reticulum] + NAD+ [endoplasmic_reticulum] + 0.00238145 prot_P26149 [cytoplasm] → Androst-5-Ene-3,17-Dione [endoplasmic_reticulum] + H+ [endoplasmic_reticulum] + NADH [endoplasmic_reticulum]
   Genes: Hsd3b2

30. 3Beta-Hydroxy-Delta5-Steroid Dehydrogenase
   3Beta-Hydroxyandrost-5-En-17-One [endoplasmic_reticulum] + NAD+ [endoplasmic_reticulum] + 202.12 prot_Q3UIU9 [cytoplasm] → Androst-5-Ene-3,17-Dione [endoplasmic_reticulum] + H+ [endoplasmic_reticulum] + NADH [endoplasmic_reticulum]
   Genes: Hsd3b4

31. 3Beta-Hydroxy-Delta5-Steroid Dehydrogenase
   3Beta-Hydroxyandrost-5-En-17-One + NAD+ → Androst-5-Ene-3,17-Dione + H+ + NADH  (endoplasmic_reticulum)
   Genes: Hsd3b8

32. Steroid Delta-Isomerase
   NAD+ + 0.00238451 prot_O35469 + Testosterone → Androst-4-Ene-3,17-Dione + H+ + NADH  (cytoplasm)
   Genes: Hsd3b6

33. Delta4-3-Oxosteroid 5Beta-Reductase
   Androst-4-Ene-3,17-Dione + H+ + NADPH + 5.75463 prot_Q8VCX1 → 5Alpha-Androstane-3,17-Dione + NADP+  (cytoplasm)
   Genes: Akr1d1

34. Delta4-3-Oxosteroid 5Beta-Reductase (reversible)
   5Alpha-Androstane-3,17-Dione + NADP+ + 5.75463 prot_Q8VCX1 → Androst-4-Ene-3,17-Dione + H+ + NADPH  (cytoplasm)
   Genes: Akr1d1

35. 3 (Or 17)Alpha-Hydroxysteroid Dehydrogenase
   5Alpha-Androstane-3,17-Dione + H+ + NADH + 27.0137 prot_Q91WR5 → Androsterone + NAD+  (cytoplasm)
   Genes: Akr1c21

36. Steryl-Sulfatase
   Androsterone + H+ + 0.697194 prot_A0AAA9WWD8 + Sulfate → Androsterone Sulfate + H2O  (cytoplasm)
   Genes: Sts

37. Steryl-Sulfatase (reversible)
   Androsterone Sulfate + H2O + 0.613853 prot_A0AAA9WWD8 → Androsterone + H+ + Sulfate  (cytoplasm)
   Genes: Sts

38. Steryl-Sulfatase
   17Beta-Hydroxy-5Alpha-Androstan-3-One + H+ + 0.485267 prot_A0AAA9WWD8 + Sulfate → 5Alpha-Dihydrotestosterone Sulfate + H2O  (cytoplasm)
   Genes: Sts

39. Steryl-Sulfatase (reversible)
   5Alpha-Dihydrotestosterone Sulfate + H2O + 0.398972 prot_A0AAA9WWD8 → 17Beta-Hydroxy-5Alpha-Androstan-3-One + H+ + Sulfate  (cytoplasm)
   Genes: Sts

40. 3Alpha-Hydroxysteroid 3-Dehydrogenase (Si-Specific) (reversible)
   17Beta-Hydroxy-5Alpha-Androstan-3-One + H+ + NADPH + 0.912804 prot_standard → 5Alpha-Androstane-3Alpha,17Beta-Diol + NADP+  (cytoplasm)
   MetaNetX MNXR143341

41. 3Alpha-Hydroxysteroid 3-Dehydrogenase (Si-Specific)
   5Alpha-Androstane-3Alpha,17Beta-Diol + NADP+ + 0.912804 prot_standard → 17Beta-Hydroxy-5Alpha-Androstan-3-One + H+ + NADPH  (cytoplasm)
   MetaNetX MNXR143341

42. 3 (Or 17)Alpha-Hydroxysteroid Dehydrogenase
   5Alpha-Androstane-3,17-Dione + H+ + NADH + 1.34116 prot_Q8K023 → Androsterone + NAD+  (cytoplasm)
   Genes: Akr1c18

43. 3 (Or 17)Alpha-Hydroxysteroid Dehydrogenase
   5Alpha-Androstane-3,17-Dione + H+ + NADH + 192.666 prot_A0A1Y7VNR7 → Androsterone + NAD+  (cytoplasm)
   Genes: Akr1c6

44. 3 (Or 17)Alpha-Hydroxysteroid Dehydrogenase
   5Alpha-Androstane-3,17-Dione + H+ + NADPH + 23.2071 prot_Q91WR5 → Androsterone + NADP+  (cytoplasm)
   Genes: Akr1c21

45. 3 (Or 17)Alpha-Hydroxysteroid Dehydrogenase
   5Alpha-Androstane-3,17-Dione + H+ + NADPH + 1.34116 prot_Q8K023 → Androsterone + NADP+  (cytoplasm)
   Genes: Akr1c18

46. 3 (Or 17)Alpha-Hydroxysteroid Dehydrogenase
   5Alpha-Androstane-3,17-Dione + H+ + NADPH + 192.666 prot_A0A1Y7VNR7 → Androsterone + NADP+  (cytoplasm)
   Genes: Akr1c6

47. Steroid Delta-Isomerase
   NAD+ + 0.00238934 prot_P24815 + Testosterone → Androst-4-Ene-3,17-Dione + H+ + NADH  (cytoplasm)
   Genes: Hsd3b1

48. Steroid Delta-Isomerase
   NAD+ + 15.9406 prot_Q61694 + Testosterone → Androst-4-Ene-3,17-Dione + H+ + NADH  (cytoplasm)
   Genes: Hsd3b5

49. Steroid Delta-Isomerase
   NAD+ + 0.00238758 prot_P26150 + Testosterone → Androst-4-Ene-3,17-Dione + H+ + NADH  (cytoplasm)
   Genes: Hsd3b3

50. Steroid Delta-Isomerase
   NAD+ + 0.00238145 prot_P26149 + Testosterone → Androst-4-Ene-3,17-Dione + H+ + NADH  (cytoplasm)
   Genes: Hsd3b2

51. Steroid Delta-Isomerase
   NAD+ + 202.12 prot_Q3UIU9 + Testosterone → Androst-4-Ene-3,17-Dione + H+ + NADH  (cytoplasm)
   Genes: Hsd3b4

52. Steroid Delta-Isomerase
   NAD+ + Testosterone → Androst-4-Ene-3,17-Dione + H+ + NADH  (cytoplasm)
   Genes: Hsd3b8

53. Steroid Delta-Isomerase
   NAD+ [endoplasmic_reticulum] + 0.00238451 prot_O35469 [cytoplasm] + Testosterone [endoplasmic_reticulum] → Androst-4-Ene-3,17-Dione [endoplasmic_reticulum] + H+ [endoplasmic_reticulum] + NADH [endoplasmic_reticulum]
   Genes: Hsd3b6

54. Steroid Delta-Isomerase
   NAD+ [endoplasmic_reticulum] + 0.00238934 prot_P24815 [cytoplasm] + Testosterone [endoplasmic_reticulum] → Androst-4-Ene-3,17-Dione [endoplasmic_reticulum] + H+ [endoplasmic_reticulum] + NADH [endoplasmic_reticulum]
   Genes: Hsd3b1

55. Steroid Delta-Isomerase
   NAD+ [endoplasmic_reticulum] + 15.9406 prot_Q61694 [cytoplasm] + Testosterone [endoplasmic_reticulum] → Androst-4-Ene-3,17-Dione [endoplasmic_reticulum] + H+ [endoplasmic_reticulum] + NADH [endoplasmic_reticulum]
   Genes: Hsd3b5

56. Steroid Delta-Isomerase
   NAD+ [endoplasmic_reticulum] + 0.00238758 prot_P26150 [cytoplasm] + Testosterone [endoplasmic_reticulum] → Androst-4-Ene-3,17-Dione [endoplasmic_reticulum] + H+ [endoplasmic_reticulum] + NADH [endoplasmic_reticulum]
   Genes: Hsd3b3

57. Steroid Delta-Isomerase
   NAD+ [endoplasmic_reticulum] + 0.00238145 prot_P26149 [cytoplasm] + Testosterone [endoplasmic_reticulum] → Androst-4-Ene-3,17-Dione [endoplasmic_reticulum] + H+ [endoplasmic_reticulum] + NADH [endoplasmic_reticulum]
   Genes: Hsd3b2

58. Steroid Delta-Isomerase
   NAD+ [endoplasmic_reticulum] + 202.12 prot_Q3UIU9 [cytoplasm] + Testosterone [endoplasmic_reticulum] → Androst-4-Ene-3,17-Dione [endoplasmic_reticulum] + H+ [endoplasmic_reticulum] + NADH [endoplasmic_reticulum]
   Genes: Hsd3b4

59. Steroid Delta-Isomerase
   NAD+ + Testosterone → Androst-4-Ene-3,17-Dione + H+ + NADH  (endoplasmic_reticulum)
   Genes: Hsd3b8

60. 3-Oxo-5Alpha-Steroid 4-Dehydrogenase (NADP+)
   H+ + NADPH + 0.0162074 prot_Q99N99 + Testosterone → 17Beta-Hydroxy-5Alpha-Androstan-3-One + NADP+  (cytoplasm)
   Genes: Srd5a2

61. 3-Oxo-5Alpha-Steroid 4-Dehydrogenase (NADP+)
   H+ + NADPH + 0.0136527 prot_F6WPW1 + Testosterone → 17Beta-Hydroxy-5Alpha-Androstan-3-One + NADP+  (cytoplasm)
   Genes: Srd5a3

62. 3-Oxo-5Alpha-Steroid 4-Dehydrogenase (NADP+)
   H+ + NADPH + 0.0166485 prot_A0A0R4J136 + Testosterone → 17Beta-Hydroxy-5Alpha-Androstan-3-One + NADP+  (cytoplasm)
   Genes: Srd5a1

63. Unspecific Monooxygenase
   H+ + NADPH + Oxygen + 8.74591 prot_Q91W87 + Testosterone → H2O + NADP+ + W Hydroxy Testosterone  (cytoplasm)
   Genes: Cyp2d22

64. Unspecific Monooxygenase
   H+ + NADPH + Oxygen + 0.402731 prot_C3UPC8 + Testosterone → H2O + NADP+ + W Hydroxy Testosterone  (cytoplasm)
   Genes: Cyp19a1

65. Unspecific Monooxygenase
   H+ + NADPH + Oxygen + 217.043 prot_Q8BRY0 + Testosterone → H2O + NADP+ + W Hydroxy Testosterone  (cytoplasm)
   Genes: Cyp1b1

66. Unspecific Monooxygenase
   H+ + NADPH + Oxygen + 288.067 prot_D6RJ25 + Testosterone → H2O + NADP+ + W Hydroxy Testosterone  (cytoplasm)
   Genes: Cyp2c66

67. Unspecific Monooxygenase
   H+ + NADPH + Oxygen + 0.127567 prot_Q148B1 + Testosterone → H2O + NADP+ + W Hydroxy Testosterone  (cytoplasm)
   Genes: Cyp2c65

68. Unspecific Monooxygenase
   H+ + NADPH + Oxygen + 0.127608 prot_P56655 + Testosterone → H2O + NADP+ + W Hydroxy Testosterone  (cytoplasm)
   Genes: Cyp2c38

69. Unspecific Monooxygenase
   H+ + NADPH + Oxygen + 0.126443 prot_Q64458 + Testosterone → H2O + NADP+ + W Hydroxy Testosterone  (cytoplasm)
   Genes: Cyp2c29

70. Unspecific Monooxygenase
   H+ + NADPH + Oxygen + 0.126695 prot_P56656 + Testosterone → H2O + NADP+ + W Hydroxy Testosterone  (cytoplasm)
   Genes: Cyp2c39

71. Unspecific Monooxygenase
   H+ + NADPH + Oxygen + 0.134418 prot_Q05A20 + Testosterone → H2O + NADP+ + W Hydroxy Testosterone  (cytoplasm)
   Genes: Cyp1a1

72. Unspecific Monooxygenase
   H+ + NADPH + Oxygen + 0.132044 prot_B6VGH4 + Testosterone → H2O + NADP+ + W Hydroxy Testosterone  (cytoplasm)
   Genes: Cyp1a2

73. Unspecific Monooxygenase
   H+ + NADPH + Oxygen + 2.47307 prot_Q3TNA0 + Testosterone → H2O + NADP+ + W Hydroxy Testosterone  (cytoplasm)
   Genes: Cyp4b1

74. Unspecific Monooxygenase
   H+ + NADPH + Oxygen + 0.224103 prot_Q9JMA7 + Testosterone → H2O + NADP+ + W Hydroxy Testosterone  (cytoplasm)
   Genes: Cyp3a41b

75. Unspecific Monooxygenase
   H+ + NADPH + Oxygen + 7.18836 prot_Q9CX98 + Testosterone → H2O + NADP+ + W Hydroxy Testosterone  (cytoplasm)
   Genes: Cyp2u1

76. Unspecific Monooxygenase
   H+ + NADPH + Oxygen + 0.13059 prot_D3Z707 + Testosterone → H2O + NADP+ + W Hydroxy Testosterone  (cytoplasm)
   Genes: Cyp3a25

77. Unspecific Monooxygenase
   H+ + NADPH + Oxygen + 0.526455 prot_Q3UW87 + Testosterone → H2O + NADP+ + W Hydroxy Testosterone  (cytoplasm)
   Genes: Cyp3a13

78. Unspecific Monooxygenase
   H+ + NADPH + Oxygen + 0.228801 prot_A0A0G2JE14 + Testosterone → H2O + NADP+ + W Hydroxy Testosterone  (cytoplasm)
   Genes: Cyp3a59

79. Unspecific Monooxygenase
   H+ + NADPH + Oxygen + 1.23229 prot_D3YYZ0 + Testosterone → H2O + NADP+ + W Hydroxy Testosterone  (cytoplasm)
   Genes: Cyp3a57

80. Unspecific Monooxygenase
   H+ + NADPH + Oxygen + 0.112999 prot_D3Z7F1 + Testosterone → H2O + NADP+ + W Hydroxy Testosterone  (cytoplasm)
   Genes: Cyp2s1

81. Unspecific Monooxygenase
   H+ + NADPH + Oxygen + 9.03573 prot_B2RY43 + Testosterone → H2O + NADP+ + W Hydroxy Testosterone  (cytoplasm)
   Genes: Cyp4f40

82. Unspecific Monooxygenase
   H+ + NADPH + Oxygen + 0.236854 prot_A0A3Q4EC89 + Testosterone → H2O + NADP+ + W Hydroxy Testosterone  (cytoplasm)
   Genes: Cyp4f14

83. Unspecific Monooxygenase
   H+ + NADPH + Oxygen + 5.96299 prot_Q6A152 + Testosterone → H2O + NADP+ + W Hydroxy Testosterone  (cytoplasm)
   Genes: Cyp4x1

84. Unspecific Monooxygenase
   H+ + NADPH + Oxygen + 49.3137 prot_Q8VCA4 + Testosterone → H2O + NADP+ + W Hydroxy Testosterone  (cytoplasm)
   Genes: Cyp4f15

85. Unspecific Monooxygenase
   H+ + NADPH + Oxygen + 0.304686 prot_Q3UEN8 + Testosterone → H2O + NADP+ + W Hydroxy Testosterone  (cytoplasm)
   Genes: Cyp3a11

86. Unspecific Monooxygenase
   H+ + NADPH + Oxygen + 0.129071 prot_G3X8Q9 + Testosterone → H2O + NADP+ + W Hydroxy Testosterone  (cytoplasm)
   Genes: Cyp2b10

87. Unspecific Monooxygenase
   H+ + NADPH + Oxygen + 19.4852 prot_P33267 + Testosterone → H2O + NADP+ + W Hydroxy Testosterone  (cytoplasm)
   Genes: Cyp2f2

88. Unspecific Monooxygenase
   H+ + NADPH + Oxygen + 0.128863 prot_P15392 + Testosterone → H2O + NADP+ + W Hydroxy Testosterone  (cytoplasm)
   Genes: Cyp2a4

89. Unspecific Monooxygenase
   H+ + NADPH + Oxygen + 0.0342229 prot_F7B9W9 + Testosterone → H2O + NADP+ + W Hydroxy Testosterone  (cytoplasm)
   Genes: Cyp2a5

90. Unspecific Monooxygenase
   H+ + NADPH + Oxygen + 0.131597 prot_Q9JMA7 + Testosterone → H2O + NADP+ + W Hydroxy Testosterone  (cytoplasm)
   Genes: Cyp3a41a

91. Unspecific Monooxygenase
   H+ + NADPH + Oxygen + 3.34191 prot_Q9EQW4 + Testosterone → H2O + NADP+ + W Hydroxy Testosterone  (cytoplasm)
   Genes: Cyp3a44

92. Unspecific Monooxygenase
   H+ + NADPH + Oxygen + 0.357375 prot_Q2KHL4 + Testosterone → H2O + NADP+ + W Hydroxy Testosterone  (cytoplasm)
   Genes: Cyp3a16

93. Unspecific Monooxygenase
   H+ + NADPH + Oxygen + 0.127306 prot_Q9D816 + Testosterone → H2O + NADP+ + W Hydroxy Testosterone  (cytoplasm)
   Genes: Cyp2c55

94. Unspecific Monooxygenase
   H+ + NADPH + Oxygen + 0.113145 prot_A0A1B0GSV7 + Testosterone → H2O + NADP+ + W Hydroxy Testosterone  (cytoplasm)
   Genes: Cyp2e1

95. Unspecific Monooxygenase
   H+ + NADPH + Oxygen + 0.131155 prot_O54750 + Testosterone → H2O + NADP+ + W Hydroxy Testosterone  (cytoplasm)
   Genes: Cyp2j6

96. Quinine 3-Monooxygenase, EC 1.14.14.1
   Estrone + H+ + NADPH + Oxygen + 0.912804 prot_standard → 2-Hydroxyestrone + H2O + NADP+  (cytoplasm)
   KEGG R02355; MetaNetX MNXR103523

97. Catechol O-Methyltransferase, EC 2.1.1.6
   2-Hydroxyestrone + S-Adenosyl-L-Methionine + 0.912804 prot_standard → 2-Methoxyestrone + S-Adenosyl-L-Homocysteine + H+  (cytoplasm)
   KEGG R04762; MetaNetX MNXR103527

98. Catechol O-Methyltransferase (reversible), EC 2.1.1.6
   2-Methoxyestrone + S-Adenosyl-L-Homocysteine + H+ + 0.912804 prot_standard → 2-Hydroxyestrone + S-Adenosyl-L-Methionine  (cytoplasm)
   KEGG R04762; MetaNetX MNXR103527

99. Catechol O-Methyltransferase, EC 2.1.1.6
   2-Hydroxyestradiol + S-Adenosyl-L-Methionine + 0.912804 prot_standard → 2-Methoxyestradiol-17Beta + S-Adenosyl-L-Homocysteine + H+  (cytoplasm)
   KEGG R04764; MetaNetX MNXR103664

100. Catechol O-Methyltransferase (reversible), EC 2.1.1.6
   2-Methoxyestradiol-17Beta + S-Adenosyl-L-Homocysteine + H+ + 0.912804 prot_standard → 2-Hydroxyestradiol + S-Adenosyl-L-Methionine  (cytoplasm)
   KEGG R04764; MetaNetX MNXR103664

101. Quinine 3-Monooxygenase
   Estradiol + H+ + NADPH + Oxygen + 0.912804 prot_standard → H2O + 4-Hydroxyestradiol + NADP+  (cytoplasm)
   MetaNetX MNXR102261

102. Peroxidase (reversible)
   Hydrogen Peroxide + 4-Hydroxyestradiol + 4.38697 prot_A0A0A0MQL9 → 17Beta-Estradiol-3,4-Semiquinone + 2 H2O  (cytoplasm)
   Genes: Mpo

103. Peroxidase
   17Beta-Estradiol-3,4-Semiquinone + 2 H2O + 0.544264 prot_A0A0A0MQL9 → Hydrogen Peroxide + 4-Hydroxyestradiol  (cytoplasm)
   Genes: Mpo

104. Peroxidase (reversible)
   Hydrogen Peroxide + 4-Hydroxyestradiol + 3.38198 prot_G3UXW8 → 17Beta-Estradiol-3,4-Semiquinone + 2 H2O  (cytoplasm)
   Genes: Tpo

105. Peroxidase
   17Beta-Estradiol-3,4-Semiquinone + 2 H2O + 0.542408 prot_G3UXW8 → Hydrogen Peroxide + 4-Hydroxyestradiol  (cytoplasm)
   Genes: Tpo

106. Peroxidase (reversible)
   Hydrogen Peroxide + 4-Hydroxyestradiol + 0.113441 prot_A0A0A6YXQ7 → 17Beta-Estradiol-3,4-Semiquinone + 2 H2O  (cytoplasm)
   Genes: Prdx6

107. Peroxidase
   17Beta-Estradiol-3,4-Semiquinone + 2 H2O + 0.255622 prot_A0A0A6YXQ7 → Hydrogen Peroxide + 4-Hydroxyestradiol  (cytoplasm)
   Genes: Prdx6

108. Peroxidase (reversible)
   Hydrogen Peroxide + 4-Hydroxyestradiol + 206.854 prot_A7M7R7 → 17Beta-Estradiol-3,4-Semiquinone + 2 H2O  (cytoplasm)
   Genes: Lpo

109. Peroxidase
   17Beta-Estradiol-3,4-Semiquinone + 2 H2O + 0.481518 prot_A7M7R7 → Hydrogen Peroxide + 4-Hydroxyestradiol  (cytoplasm)
   Genes: Lpo

110. Peroxidase (reversible)
   Hydrogen Peroxide + 4-Hydroxyestradiol + 7.32826 prot_Q3V1J3 → 17Beta-Estradiol-3,4-Semiquinone + 2 H2O  (cytoplasm)
   Genes: Epx

111. Peroxidase
   17Beta-Estradiol-3,4-Semiquinone + 2 H2O + 1.38863 prot_Q3V1J3 → Hydrogen Peroxide + 4-Hydroxyestradiol  (cytoplasm)
   Genes: Epx

112. Unspecific Monooxygenase, EC 1.14.13.-, 1.14.14.1
   Estrone + H+ + NADPH + Oxygen + 0.912804 prot_standard → 16Alpha-Hydroxyestrone + H2O + NADP+  (cytoplasm)
   KEGG R02356; MetaNetX MNXR103638

113. Unspecific Monooxygenase, EC 1.14.13.-, 1.14.14.1
   Estrone [endoplasmic_reticulum] + H+ [endoplasmic_reticulum] + NADPH [endoplasmic_reticulum] + Oxygen [endoplasmic_reticulum] + 0.134418 prot_Q05A20 [cytoplasm] → 16Alpha-Hydroxyestrone [endoplasmic_reticulum] + H2O [endoplasmic_reticulum] + NADP+ [endoplasmic_reticulum]
   Genes: Cyp1a1
   KEGG R02356; MetaNetX MNXR103638

114. Unspecific Monooxygenase, EC 1.14.13.-, 1.14.14.1
   Estrone [endoplasmic_reticulum] + H+ [endoplasmic_reticulum] + NADPH [endoplasmic_reticulum] + Oxygen [endoplasmic_reticulum] + 1.23229 prot_D3YYZ0 [cytoplasm] → 16Alpha-Hydroxyestrone [endoplasmic_reticulum] + H2O [endoplasmic_reticulum] + NADP+ [endoplasmic_reticulum]
   Genes: Cyp3a57
   KEGG R02356; MetaNetX MNXR103638

115. Unspecific Monooxygenase, EC 1.14.13.-, 1.14.14.1
   Estrone [endoplasmic_reticulum] + H+ [endoplasmic_reticulum] + NADPH [endoplasmic_reticulum] + Oxygen [endoplasmic_reticulum] + 0.224103 prot_Q9JMA7 [cytoplasm] → 16Alpha-Hydroxyestrone [endoplasmic_reticulum] + H2O [endoplasmic_reticulum] + NADP+ [endoplasmic_reticulum]
   Genes: Cyp3a41b
   KEGG R02356; MetaNetX MNXR103638

116. Unspecific Monooxygenase, EC 1.14.13.-, 1.14.14.1
   Estrone [endoplasmic_reticulum] + H+ [endoplasmic_reticulum] + NADPH [endoplasmic_reticulum] + Oxygen [endoplasmic_reticulum] + 0.127608 prot_P56655 [cytoplasm] → 16Alpha-Hydroxyestrone [endoplasmic_reticulum] + H2O [endoplasmic_reticulum] + NADP+ [endoplasmic_reticulum]
   Genes: Cyp2c38
   KEGG R02356; MetaNetX MNXR103638

117. Unspecific Monooxygenase, EC 1.14.13.-, 1.14.14.1
   Estrone [endoplasmic_reticulum] + H+ [endoplasmic_reticulum] + NADPH [endoplasmic_reticulum] + Oxygen [endoplasmic_reticulum] + 0.126443 prot_Q64458 [cytoplasm] → 16Alpha-Hydroxyestrone [endoplasmic_reticulum] + H2O [endoplasmic_reticulum] + NADP+ [endoplasmic_reticulum]
   Genes: Cyp2c29
   KEGG R02356; MetaNetX MNXR103638

118. Unspecific Monooxygenase, EC 1.14.13.-, 1.14.14.1
   Estrone [endoplasmic_reticulum] + H+ [endoplasmic_reticulum] + NADPH [endoplasmic_reticulum] + Oxygen [endoplasmic_reticulum] + 0.126695 prot_P56656 [cytoplasm] → 16Alpha-Hydroxyestrone [endoplasmic_reticulum] + H2O [endoplasmic_reticulum] + NADP+ [endoplasmic_reticulum]
   Genes: Cyp2c39
   KEGG R02356; MetaNetX MNXR103638

119. Unspecific Monooxygenase, EC 1.14.13.-, 1.14.14.1
   Estrone [endoplasmic_reticulum] + H+ [endoplasmic_reticulum] + NADPH [endoplasmic_reticulum] + Oxygen [endoplasmic_reticulum] + 10.2836 prot_Q91W87 [cytoplasm] → 16Alpha-Hydroxyestrone [endoplasmic_reticulum] + H2O [endoplasmic_reticulum] + NADP+ [endoplasmic_reticulum]
   Genes: Cyp2d22
   KEGG R02356; MetaNetX MNXR103638

120. Unspecific Monooxygenase, EC 1.14.13.-, 1.14.14.1
   Estrone [endoplasmic_reticulum] + H+ [endoplasmic_reticulum] + NADPH [endoplasmic_reticulum] + Oxygen [endoplasmic_reticulum] + 0.128863 prot_P15392 [cytoplasm] → 16Alpha-Hydroxyestrone [endoplasmic_reticulum] + H2O [endoplasmic_reticulum] + NADP+ [endoplasmic_reticulum]
   Genes: Cyp2a4
   KEGG R02356; MetaNetX MNXR103638

121. Unspecific Monooxygenase, EC 1.14.13.-, 1.14.14.1
   Estrone [endoplasmic_reticulum] + H+ [endoplasmic_reticulum] + NADPH [endoplasmic_reticulum] + Oxygen [endoplasmic_reticulum] + 0.0342229 prot_F7B9W9 [cytoplasm] → 16Alpha-Hydroxyestrone [endoplasmic_reticulum] + H2O [endoplasmic_reticulum] + NADP+ [endoplasmic_reticulum]
   Genes: Cyp2a5
   KEGG R02356; MetaNetX MNXR103638

122. Unspecific Monooxygenase, EC 1.14.13.-, 1.14.14.1
   Estrone [endoplasmic_reticulum] + H+ [endoplasmic_reticulum] + NADPH [endoplasmic_reticulum] + Oxygen [endoplasmic_reticulum] + 0.402731 prot_C3UPC8 [cytoplasm] → 16Alpha-Hydroxyestrone [endoplasmic_reticulum] + H2O [endoplasmic_reticulum] + NADP+ [endoplasmic_reticulum]
   Genes: Cyp19a1
   KEGG R02356; MetaNetX MNXR103638

123. Unspecific Monooxygenase, EC 1.14.13.-, 1.14.14.1
   Estrone [endoplasmic_reticulum] + H+ [endoplasmic_reticulum] + NADPH [endoplasmic_reticulum] + Oxygen [endoplasmic_reticulum] + 288.067 prot_D6RJ25 [cytoplasm] → 16Alpha-Hydroxyestrone [endoplasmic_reticulum] + H2O [endoplasmic_reticulum] + NADP+ [endoplasmic_reticulum]
   Genes: Cyp2c66
   KEGG R02356; MetaNetX MNXR103638

124. Unspecific Monooxygenase, EC 1.14.13.-, 1.14.14.1
   Estrone [endoplasmic_reticulum] + H+ [endoplasmic_reticulum] + NADPH [endoplasmic_reticulum] + Oxygen [endoplasmic_reticulum] + 0.132044 prot_B6VGH4 [cytoplasm] → 16Alpha-Hydroxyestrone [endoplasmic_reticulum] + H2O [endoplasmic_reticulum] + NADP+ [endoplasmic_reticulum]
   Genes: Cyp1a2
   KEGG R02356; MetaNetX MNXR103638

125. Unspecific Monooxygenase, EC 1.14.13.-, 1.14.14.1
   Estrone [endoplasmic_reticulum] + H+ [endoplasmic_reticulum] + NADPH [endoplasmic_reticulum] + Oxygen [endoplasmic_reticulum] + 0.127567 prot_Q148B1 [cytoplasm] → 16Alpha-Hydroxyestrone [endoplasmic_reticulum] + H2O [endoplasmic_reticulum] + NADP+ [endoplasmic_reticulum]
   Genes: Cyp2c65
   KEGG R02356; MetaNetX MNXR103638

126. Unspecific Monooxygenase, EC 1.14.13.-, 1.14.14.1
   Estrone [endoplasmic_reticulum] + H+ [endoplasmic_reticulum] + NADPH [endoplasmic_reticulum] + Oxygen [endoplasmic_reticulum] + 2.47307 prot_Q3TNA0 [cytoplasm] → 16Alpha-Hydroxyestrone [endoplasmic_reticulum] + H2O [endoplasmic_reticulum] + NADP+ [endoplasmic_reticulum]
   Genes: Cyp4b1
   KEGG R02356; MetaNetX MNXR103638

127. Unspecific Monooxygenase, EC 1.14.13.-, 1.14.14.1
   Estrone [endoplasmic_reticulum] + H+ [endoplasmic_reticulum] + NADPH [endoplasmic_reticulum] + Oxygen [endoplasmic_reticulum] + 0.129071 prot_G3X8Q9 [cytoplasm] → 16Alpha-Hydroxyestrone [endoplasmic_reticulum] + H2O [endoplasmic_reticulum] + NADP+ [endoplasmic_reticulum]
   Genes: Cyp2b10
   KEGG R02356; MetaNetX MNXR103638

128. Unspecific Monooxygenase, EC 1.14.13.-, 1.14.14.1
   Estrone [endoplasmic_reticulum] + H+ [endoplasmic_reticulum] + NADPH [endoplasmic_reticulum] + Oxygen [endoplasmic_reticulum] + 0.131597 prot_Q9JMA7 [cytoplasm] → 16Alpha-Hydroxyestrone [endoplasmic_reticulum] + H2O [endoplasmic_reticulum] + NADP+ [endoplasmic_reticulum]
   Genes: Cyp3a41a
   KEGG R02356; MetaNetX MNXR103638

129. Unspecific Monooxygenase, EC 1.14.13.-, 1.14.14.1
   Estrone [endoplasmic_reticulum] + H+ [endoplasmic_reticulum] + NADPH [endoplasmic_reticulum] + Oxygen [endoplasmic_reticulum] + 19.4852 prot_P33267 [cytoplasm] → 16Alpha-Hydroxyestrone [endoplasmic_reticulum] + H2O [endoplasmic_reticulum] + NADP+ [endoplasmic_reticulum]
   Genes: Cyp2f2
   KEGG R02356; MetaNetX MNXR103638

130. Unspecific Monooxygenase, EC 1.14.13.-, 1.14.14.1
   Estrone [endoplasmic_reticulum] + H+ [endoplasmic_reticulum] + NADPH [endoplasmic_reticulum] + Oxygen [endoplasmic_reticulum] + 0.127306 prot_Q9D816 [cytoplasm] → 16Alpha-Hydroxyestrone [endoplasmic_reticulum] + H2O [endoplasmic_reticulum] + NADP+ [endoplasmic_reticulum]
   Genes: Cyp2c55
   KEGG R02356; MetaNetX MNXR103638

131. Unspecific Monooxygenase, EC 1.14.13.-, 1.14.14.1
   Estrone [endoplasmic_reticulum] + H+ [endoplasmic_reticulum] + NADPH [endoplasmic_reticulum] + Oxygen [endoplasmic_reticulum] + 0.131155 prot_O54750 [cytoplasm] → 16Alpha-Hydroxyestrone [endoplasmic_reticulum] + H2O [endoplasmic_reticulum] + NADP+ [endoplasmic_reticulum]
   Genes: Cyp2j6
   KEGG R02356; MetaNetX MNXR103638

132. Unspecific Monooxygenase, EC 1.14.13.-, 1.14.14.1
   Estrone [endoplasmic_reticulum] + H+ [endoplasmic_reticulum] + NADPH [endoplasmic_reticulum] + Oxygen [endoplasmic_reticulum] + 49.3137 prot_Q8VCA4 [cytoplasm] → 16Alpha-Hydroxyestrone [endoplasmic_reticulum] + H2O [endoplasmic_reticulum] + NADP+ [endoplasmic_reticulum]
   Genes: Cyp4f15
   KEGG R02356; MetaNetX MNXR103638

133. Unspecific Monooxygenase, EC 1.14.13.-, 1.14.14.1
   Estrone [endoplasmic_reticulum] + H+ [endoplasmic_reticulum] + NADPH [endoplasmic_reticulum] + Oxygen [endoplasmic_reticulum] + 217.043 prot_Q8BRY0 [cytoplasm] → 16Alpha-Hydroxyestrone [endoplasmic_reticulum] + H2O [endoplasmic_reticulum] + NADP+ [endoplasmic_reticulum]
   Genes: Cyp1b1
   KEGG R02356; MetaNetX MNXR103638

134. Unspecific Monooxygenase, EC 1.14.13.-, 1.14.14.1
   Estrone [endoplasmic_reticulum] + H+ [endoplasmic_reticulum] + NADPH [endoplasmic_reticulum] + Oxygen [endoplasmic_reticulum] + 5.96299 prot_Q6A152 [cytoplasm] → 16Alpha-Hydroxyestrone [endoplasmic_reticulum] + H2O [endoplasmic_reticulum] + NADP+ [endoplasmic_reticulum]
   Genes: Cyp4x1
   KEGG R02356; MetaNetX MNXR103638

135. Unspecific Monooxygenase, EC 1.14.13.-, 1.14.14.1
   Estrone [endoplasmic_reticulum] + H+ [endoplasmic_reticulum] + NADPH [endoplasmic_reticulum] + Oxygen [endoplasmic_reticulum] + 0.113145 prot_A0A1B0GSV7 [cytoplasm] → 16Alpha-Hydroxyestrone [endoplasmic_reticulum] + H2O [endoplasmic_reticulum] + NADP+ [endoplasmic_reticulum]
   Genes: Cyp2e1
   KEGG R02356; MetaNetX MNXR103638

136. Unspecific Monooxygenase, EC 1.14.13.-, 1.14.14.1
   Estrone [endoplasmic_reticulum] + H+ [endoplasmic_reticulum] + NADPH [endoplasmic_reticulum] + Oxygen [endoplasmic_reticulum] + 0.112999 prot_D3Z7F1 [cytoplasm] → 16Alpha-Hydroxyestrone [endoplasmic_reticulum] + H2O [endoplasmic_reticulum] + NADP+ [endoplasmic_reticulum]
   Genes: Cyp2s1
   KEGG R02356; MetaNetX MNXR103638

137. Unspecific Monooxygenase, EC 1.14.13.-, 1.14.14.1
   Estrone [endoplasmic_reticulum] + H+ [endoplasmic_reticulum] + NADPH [endoplasmic_reticulum] + Oxygen [endoplasmic_reticulum] + 9.03573 prot_B2RY43 [cytoplasm] → 16Alpha-Hydroxyestrone [endoplasmic_reticulum] + H2O [endoplasmic_reticulum] + NADP+ [endoplasmic_reticulum]
   Genes: Cyp4f40
   KEGG R02356; MetaNetX MNXR103638

138. Unspecific Monooxygenase, EC 1.14.13.-, 1.14.14.1
   Estrone [endoplasmic_reticulum] + H+ [endoplasmic_reticulum] + NADPH [endoplasmic_reticulum] + Oxygen [endoplasmic_reticulum] + 0.236854 prot_A0A3Q4EC89 [cytoplasm] → 16Alpha-Hydroxyestrone [endoplasmic_reticulum] + H2O [endoplasmic_reticulum] + NADP+ [endoplasmic_reticulum]
   Genes: Cyp4f14
   KEGG R02356; MetaNetX MNXR103638

139. Unspecific Monooxygenase, EC 1.14.13.-, 1.14.14.1
   Estrone [endoplasmic_reticulum] + H+ [endoplasmic_reticulum] + NADPH [endoplasmic_reticulum] + Oxygen [endoplasmic_reticulum] + 0.13059 prot_D3Z707 [cytoplasm] → 16Alpha-Hydroxyestrone [endoplasmic_reticulum] + H2O [endoplasmic_reticulum] + NADP+ [endoplasmic_reticulum]
   Genes: Cyp3a25
   KEGG R02356; MetaNetX MNXR103638

140. Unspecific Monooxygenase, EC 1.14.13.-, 1.14.14.1
   Estrone [endoplasmic_reticulum] + H+ [endoplasmic_reticulum] + NADPH [endoplasmic_reticulum] + Oxygen [endoplasmic_reticulum] + 0.526455 prot_Q3UW87 [cytoplasm] → 16Alpha-Hydroxyestrone [endoplasmic_reticulum] + H2O [endoplasmic_reticulum] + NADP+ [endoplasmic_reticulum]
   Genes: Cyp3a13
   KEGG R02356; MetaNetX MNXR103638

141. Unspecific Monooxygenase, EC 1.14.13.-, 1.14.14.1
   Estrone [endoplasmic_reticulum] + H+ [endoplasmic_reticulum] + NADPH [endoplasmic_reticulum] + Oxygen [endoplasmic_reticulum] + 0.357375 prot_Q2KHL4 [cytoplasm] → 16Alpha-Hydroxyestrone [endoplasmic_reticulum] + H2O [endoplasmic_reticulum] + NADP+ [endoplasmic_reticulum]
   Genes: Cyp3a16
   KEGG R02356; MetaNetX MNXR103638

142. Unspecific Monooxygenase, EC 1.14.13.-, 1.14.14.1
   Estrone [endoplasmic_reticulum] + H+ [endoplasmic_reticulum] + NADPH [endoplasmic_reticulum] + Oxygen [endoplasmic_reticulum] + 3.34191 prot_Q9EQW4 [cytoplasm] → 16Alpha-Hydroxyestrone [endoplasmic_reticulum] + H2O [endoplasmic_reticulum] + NADP+ [endoplasmic_reticulum]
   Genes: Cyp3a44
   KEGG R02356; MetaNetX MNXR103638

143. Unspecific Monooxygenase, EC 1.14.13.-, 1.14.14.1
   Estrone [endoplasmic_reticulum] + H+ [endoplasmic_reticulum] + NADPH [endoplasmic_reticulum] + Oxygen [endoplasmic_reticulum] + 0.304686 prot_Q3UEN8 [cytoplasm] → 16Alpha-Hydroxyestrone [endoplasmic_reticulum] + H2O [endoplasmic_reticulum] + NADP+ [endoplasmic_reticulum]
   Genes: Cyp3a11
   KEGG R02356; MetaNetX MNXR103638

144. Unspecific Monooxygenase, EC 1.14.13.-, 1.14.14.1
   Estrone [endoplasmic_reticulum] + H+ [endoplasmic_reticulum] + NADPH [endoplasmic_reticulum] + Oxygen [endoplasmic_reticulum] + 0.228801 prot_A0A0G2JE14 [cytoplasm] → 16Alpha-Hydroxyestrone [endoplasmic_reticulum] + H2O [endoplasmic_reticulum] + NADP+ [endoplasmic_reticulum]
   Genes: Cyp3a59
   KEGG R02356; MetaNetX MNXR103638

145. Unspecific Monooxygenase, EC 1.14.14.1
   Estradiol + H+ + NADPH + Oxygen + 0.912804 prot_standard → 2-Hydroxyestradiol + H2O + NADP+  (cytoplasm)
   KEGG R03090; MetaNetX MNXR103767

146. Peroxidase
   17Beta-Estradiol-3,4-Semiquinone [lysosome] + 2 H2O [lysosome] + 0.544264 prot_A0A0A0MQL9 [cytoplasm] → Hydrogen Peroxide [lysosome] + 4-Hydroxyestradiol [lysosome]
   Genes: Mpo

147. Peroxidase (reversible)
   Hydrogen Peroxide [lysosome] + 4-Hydroxyestradiol [lysosome] + 4.38697 prot_A0A0A0MQL9 [cytoplasm] → 17Beta-Estradiol-3,4-Semiquinone [lysosome] + 2 H2O [lysosome]
   Genes: Mpo

148. Peroxidase
   17Beta-Estradiol-3,4-Semiquinone [lysosome] + 2 H2O [lysosome] + 0.542408 prot_G3UXW8 [cytoplasm] → Hydrogen Peroxide [lysosome] + 4-Hydroxyestradiol [lysosome]
   Genes: Tpo

149. Peroxidase (reversible)
   Hydrogen Peroxide [lysosome] + 4-Hydroxyestradiol [lysosome] + 3.38198 prot_G3UXW8 [cytoplasm] → 17Beta-Estradiol-3,4-Semiquinone [lysosome] + 2 H2O [lysosome]
   Genes: Tpo

150. Peroxidase
   17Beta-Estradiol-3,4-Semiquinone [lysosome] + 2 H2O [lysosome] + 0.255622 prot_A0A0A6YXQ7 [cytoplasm] → Hydrogen Peroxide [lysosome] + 4-Hydroxyestradiol [lysosome]
   Genes: Prdx6

151. Peroxidase (reversible)
   Hydrogen Peroxide [lysosome] + 4-Hydroxyestradiol [lysosome] + 0.113441 prot_A0A0A6YXQ7 [cytoplasm] → 17Beta-Estradiol-3,4-Semiquinone [lysosome] + 2 H2O [lysosome]
   Genes: Prdx6

152. Peroxidase
   17Beta-Estradiol-3,4-Semiquinone [lysosome] + 2 H2O [lysosome] + 0.481518 prot_A7M7R7 [cytoplasm] → Hydrogen Peroxide [lysosome] + 4-Hydroxyestradiol [lysosome]
   Genes: Lpo

153. Peroxidase (reversible)
   Hydrogen Peroxide [lysosome] + 4-Hydroxyestradiol [lysosome] + 206.854 prot_A7M7R7 [cytoplasm] → 17Beta-Estradiol-3,4-Semiquinone [lysosome] + 2 H2O [lysosome]
   Genes: Lpo

154. Peroxidase
   17Beta-Estradiol-3,4-Semiquinone [lysosome] + 2 H2O [lysosome] + 1.38863 prot_Q3V1J3 [cytoplasm] → Hydrogen Peroxide [lysosome] + 4-Hydroxyestradiol [lysosome]
   Genes: Epx

155. Peroxidase (reversible)
   Hydrogen Peroxide [lysosome] + 4-Hydroxyestradiol [lysosome] + 7.32826 prot_Q3V1J3 [cytoplasm] → 17Beta-Estradiol-3,4-Semiquinone [lysosome] + 2 H2O [lysosome]
   Genes: Epx

Genes: Cyp17a1, Sult2b1, Hsd3b6, Hsd3b1, Hsd3b5, Hsd3b3, Hsd3b2, Hsd3b4, Hsd3b8, Srd5a2, Srd5a3, Srd5a1, Akr1d1, Akr1c21, Akr1c18, Akr1c6, Cyp2d22, Cyp19a1, Cyp1b1, Cyp2c66, Cyp2c65, Cyp2c38, Cyp2c29, Cyp2c39, Cyp1a1, Cyp1a2, Cyp4b1, Cyp3a41b, Cyp2u1, Cyp3a25, Cyp3a13, Cyp3a59, Cyp3a57, Cyp2s1, Cyp4f40, Cyp4f14, Cyp4x1, Cyp4f15, Cyp3a11, Cyp2b10, Cyp2f2, Cyp2a4, Cyp2a5, Cyp3a41a, Cyp3a44, Cyp3a16, Cyp2c55, Cyp2e1, Cyp2j6, Mpo, Tpo, Prdx6, Lpo, Epx, Sts